Amino sugar and nucleotide sugar metabolism in Bilophila sp. 4_1_30
Subsystem of 693988.0 (lanl/friendlyNets), a genome-scale metabolic model of Bilophila sp. 4_1_30. It holds 9 reactions and 9 genes.
The model file names no subsystems; reactions are grouped by the subsystem or pathway that their identifiers have in BiGG, VMH, KEGG or MetaCyc, so a group may be only a fragment of its pathway.

reaction | equation | compartment | EC | gene rule | PMID
CDPglucose 4,6-hydro-lyase | CDP-glucose => CDP-4-dehydro-6-deoxy-D-glucose + H2O | cytosol | 4.2.1.45 | EGW45600.1 | -
phosphoenolpyruvate:N-acetyl-D-mannosamine C-(1-carboxyvinyl)transferase (phosphate-hydrolysing, 2-carboxy-2-oxoethyl-forming) | N-Acetyl-D-mannosamine + H2O + Phosphoenolpyruvate => Neu5Ac + Phosphate | cytosol | 2.5.1.56, 4.1.3.19 | EGW45588.1 | -
UDP-N-acetylmuramate:NADP+ oxidoreductase | NADP + UDP-MurNAc <=> UDP-N-acetylglucosamine enolpyruvate + NADPH + H+ | cytosol | 1.1.1.158, 1.3.1.98 | EGW42294.1 | -
Acetyl-CoA:D-glucosamine-1-phosphate N-acetyltransferase | D-Glucosamine1-phosphate + Acetyl-CoA => N-Acetyl-D-glucosamine1-phosphate + CoA + H+ | cytosol | 2.3.1.157 | EGW45328.1 and EGW45328.1 | -
UTP:N-acetyl-alpha-D-glucosamine-1-phosphate uridylyltransferase | UTP + N-Acetyl-D-glucosamine1-phosphate => PPi + UDP-N-acetylglucosamine | cytosol | 2.7.7.23 | EGW45328.1 and EGW45328.1 | -
UDP-N-acetyl-D-glucosamine 4-epimerase | UDP-N-acetylglucosamine <=> UDP-N-acetyl-D-galactosamine | cytosol | 5.1.3.2, 5.1.3.7 | EGW45989.1 | -
Phosphoenolpyruvate:UDP-N-acetyl-D-glucosamine 1-carboxyvinyl-transferase | UDP-N-acetylglucosamine + Phosphoenolpyruvate => Phosphate + UDP-N-acetylglucosamine enolpyruvate | cytosol | 2.5.1.7 | EGW45369.1 or EGW45321.1 | -
UDP-N-acetyl-D-glucosamine:NAD+ 6-oxidoreductase | H2O + 2 NAD + UDP-N-acetylglucosamine <=> UDP-N-acetyl-D-glucosaminouronate + 2 NADH + 3 H+ | cytosol | 1.1.1.136 | EGW45115.1 | -
D-Glucosamine 1-phosphate 1,6-phosphomutase | D-Glucosamine1-phosphate <=> D-Glucosamine phosphate | cytosol | 5.4.2.10 | EGW44845.1 | -

Genes: EGW45600.1, EGW45989.1, EGW45588.1, EGW42294.1, EGW45369.1, EGW45321.1, EGW45115.1, EGW45328.1, EGW44845.1